Lysine degradation in Thermoanaerobacterium xylanolyticum (strain ATCC 49914 / DSM 7097 / LX-11)
Subsystem of Path2Models BMID000000141681, a genome-scale metabolic model of Thermoanaerobacterium xylanolyticum (strain ATCC 49914 / DSM 7097 / LX-11). It holds 1 reaction and 1 gene.
The model assigns no subsystems; reactions are grouped by the KEGG pathway of their KEGG reaction, so a group may be only a fragment of its pathway. Arrows are two-way because the pipeline did not curate directions.

reaction | equation | compartment | EC | gene rule | PMID
L-lysine carboxy-lyase (cadaverine-forming) | H(+) + L-lysinium(1+) <-> CO(2) + cadaverine | intracellular | 4.1.1.18 | Thexy_0073 | -